Nitrogen metabolism - Bacillus sp. A260
KEGG pathway baaz00910
Organism: Bacillus sp. A260 (Prokaryotes > Bacteria > Bacilli > Bacillus)
Genes are placed on KEGG's reference pathway by orthology. The organism may not use every step.
Only part of this genome's gene assignments is listed here.
Class: Metabolism > Energy metabolism

Reactions:
  Nitrate <=> Nitrite. Nitrite + Acceptor + H2O <=> Nitrate + Reduced acceptor (R00798, EC 1.7.99.-). Catalysed by nitrate reductase / nitrite oxidoreductase, beta subunit: narH (GD442_10110); nitrate reductase gamma subunit: narI (GD442_10120).
  Nitrite => Ammonia. Ammonia + 3 NAD+ + 2 H2O <=> Nitrite + 3 NADH + 3 H+ (R00787, EC 1.7.1.4). Catalysed by nitrite reductase [NAD(P)H] large subunit: nirB (GD442_10195).
  Nitrite => Ammonia. Ammonia + 3 NADP+ + 2 H2O <=> Nitrite + 3 NADPH + 3 H+ (R00789, EC 1.7.1.4). Catalysed by nitrite reductase [NAD(P)H] large subunit: nirB.
  Nitrate => Nitrite. Nitrate + Hydroquinone <=> Nitrite + Quinone + H2O (R09497, EC 1.7.5.1). Catalysed by nitrate reductase / nitrite oxidoreductase, beta subunit: narH; nitrate reductase gamma subunit: narI.
  Ammonia => L-Glutamine. ATP + L-Glutamate + Ammonia <=> ADP + Orthophosphate + L-Glutamine (R00253, EC 6.3.1.2). Catalysed by glutamine synthetase: glnA (GD442_17545).
  L-Glutamate <=> Ammonia. L-Glutamate + NAD+ + H2O <=> 2-Oxoglutarate + Ammonia + NADH + H+ (R00243, EC 1.4.1.2). Catalysed by glutamate dehydrogenase: gudB (GD442_07275).
  Hydroxylamine => Ammonia. Ammonia + NAD+ + H2O <=> Hydroxylamine + NADH + H+ (R00143, EC 1.7.99.1). Catalysed by hydroxylamine reductase: hcp (GD442_16265).

Other genes on the map:
  narK (GD442_10155): MFS transporter, NNP family, nitrate/nitrite transporter [K02575]
